999409.3 (emmamglass/ProbioticsAndWomensHealth): Cysteine and methionine metabolism
Organism: [Clostridium] clostridioforme 90B1
27 reactions and 53 genes.
The model file names no subsystems; reactions are grouped by the subsystem or pathway that their identifiers have in BiGG, VMH, KEGG or MetaCyc, so a group may be only a fragment of its pathway.
Gene identifiers with a prefix, such as lacy:A4V08_22460, appear to be sequence matches in KEGG and can belong to other species.

1. 2,3-Diketo-5-Methylthiopentyl-1-Phosphate Keto---Enol-Isomerase, EC 3.1.3.77, 5.3.2.5
   2,3-diketo5-methylthio-1-phosphopentane <-> 2-Hydroxy-3-keto-5-methylthiopentenyl-1-phosphate  (cytosol)
   Genes: lacy:A4V08_22460

2. L-Cystine L-Cysteine-Lyase (Deaminating), EC 4.4.1.1, 4.4.1.8
   L-Cystine + H2O <-> Thiocysteine + NH3 + Pyruvate  (cytosol)
   Genes: lacy:A4V08_35555 or cbol:CGC65_24705 or lacy:A4V08_05320 or cbol:CGC65_22200 or cbol:CGC65_02800 or puf:UFO1_2651 or pbor:BSF38_05619 or tlt:OCC_05686 or cfm:BJL90_17780 or lacy:A4V08_11790 or lacy:A4V08_12350

3. 3-Mercaptopyruvate:cyanide sulfurtransferase, EC 2.8.1.2
   Sulfite + Mercaptopyruvate <-> Pyruvate + H2S2O3  (cytosol)
   Genes: ipo:Ilyop_2771

4. Beta-cystathionase, EC 4.4.1.8
   (2R)-2-azaniumyl-4-{[(2R)-2-azaniumyl-2-carboxylatoethyl]sulfanyl}butanoate + H2O -> NH3 + Pyruvate + Homocysteine  (cytosol)
   Genes: lacy:A4V08_35555 or cbol:CGC65_24705 or lacy:A4V08_05320 or cbol:CGC65_22200 or cbol:CGC65_02800 or puf:UFO1_2651 or cfm:BJL90_17780 or lacy:A4V08_11790 or lacy:A4V08_12350

5. ADENOSYLHOMOCYSTEINASE-RXN, EC 3.3.1.1
   H2O + S-Adenosyl-homocysteine <-> Homocysteine + Adenosine  (cytosol)
   Genes: prg:RB151_009590

6. 5-Methyltetrahydrofolate:L-homocysteine S-methyltransferase, EC 2.1.1.13
   5-Methyltetrahydrofolate + Homocysteine <-> L-Methionine + Tetrahydrofolate  (cytosol)
   Genes: eel:EUBELI_01383 or lacy:A4V08_05225

7. L-Methionine methanethiol-lyase (deaminating), EC 4.4.1.11
   H2O + L-Methionine -> MTTL + NH3 + 2-Oxobutyrate  (cytosol)
   Genes: cbi:CLJ_B0032

8. 2-keto-4-methylthiobutyrate transamination, EC 2.6.1.5, 2.6.1.57
   4-methylthio 2-oxobutyrate + L-Glutamate <-> 2-Oxoglutarate + L-Methionine  (cytosol)
   Genes: mdv:C5Q96_00430

9. L-Cysteate:2-oxoglutarate aminotransferase, EC 2.6.1.1
   L-Cysteate + 2-Oxoglutarate <-> 3-Sulfopyruvate + L-Glutamate  (cytosol)
   Genes: lacy:A4V08_33315

10. 3-Sulfino-L-Alanine:2-Oxoglutarate Aminotransferase, EC 2.6.1.1
   3-Sulfinoalanine + 2-Oxoglutarate <-> 3-Sulfinopyruvate + L-Glutamate  (cytosol)
   Genes: lacy:A4V08_33315

11. CGT, EC 2.6.1.1, 2.6.1.3
   Mercaptopyruvate + L-Glutamate <-> 2-Oxoglutarate + L-Cysteine  (cytosol)
   Genes: lacy:A4V08_33315

12. L-Cysteine Hydrogen-Sulfide-Lyase (Deaminating; Pyruvate-Forming), EC 4.1.99.1, 4.4.1.1, 4.4.1.28
   H2O + L-Cysteine -> NH3 + Pyruvate + H+ + H2S  (cytosol)
   Genes: lacy:A4V08_35555 or cbol:CGC65_24705 or lacy:A4V08_05320 or mfs:MFS40622_1642 or cbol:CGC65_22200 or cbol:CGC65_02800 or puf:UFO1_2651 or pbor:BSF38_05619 or tlt:OCC_05686 or cfm:BJL90_17780 or lacy:A4V08_11790 or lacy:A4V08_12350

13. O-Acetyl-L-Homoserine:Hydrogen Sulfide S-(3-Amino-3-Carboxypropyl)Transferase, EC 2.5.1.49, 4.2.99.10
   H2S + O-Acetyl-L-homoserine -> Homocysteine + Acetate  (cytosol)
   Genes: cbol:CGC65_30350 or gfe:Gferi_03625 or lacy:A4V08_02735 or lacy:A4V08_29760

14. 5-Methyltetrahydropteroyltriglutamate---Homocysteine S-Methyltransferase, EC 2.1.1.14
   Homocysteine + 5-Methyltetrahydropteroyltri-L-glutamate -> L-Methionine + Tetrahydropteroyltri-L-glutamate  (cytosol)
   Genes: gry:D7I44_01340

15. Methionine Adenosyltransferase, EC 2.5.1.6
   H2O + ATP + L-Methionine -> Phosphate + PPi + S-Adenosyl-L-methionine + H+  (cytosol)
   Genes: cbol:CGC65_30530 or lacy:A4V08_01415 or lacy:A4V08_17665

16. DNA (cytosine-5-)-methyltransferase, EC 2.1.1.37
   DNA cytosine + S-Adenosyl-L-methionine <-> DNA 5-methylcytosine + S-Adenosyl-homocysteine + H+  (cytosol)
   Genes: cbol:CGC65_30855 or dsw:QR90_05065 or echg:FY206_05140 or mani:DP067_03585 or ank:AnaeK_3948 or rch:RUM_11950 or anr:Ana3638_05625 or rto:RTO_14860 or sgq:SGLAD_v1c04160 or blau:DQQ01_14690 or amij:EQM06_11055

17. S-Adenosyl-L-homocysteine homocysteinylribohydrolase, EC 3.2.2.9
   H2O + S-Adenosyl-homocysteine <-> S-Ribosylhomocysteine + Adenine  (cytosol)
   Genes: lacy:A4V08_15010

18. 5'-methylthioadenosine nucleosidase, EC 3.2.2.16, 3.2.2.9
   H2O + 5-Methylthioadenosine <-> Adenine + 5-Methylthio-D-ribose  (cytosol)
   Genes: lacy:A4V08_15010

19. ATP:S5-methyl-5-thio-D-ribose 1-phosphotransferase, EC 2.7.1.100
   5-Methylthio-D-ribose + ATP -> methylthioribose-1-phosphate + ADP + H+  (cytosol)
   Genes: lacy:A4V08_15540

20. 5-Methylthio-5-deoxy-D-ribose-1-phosphate ketol-isomerase, EC 5.3.1.23
   methylthioribose-1-phosphate <-> methylthioribulose-1-phosphate  (cytosol)
   Genes: lacy:A4V08_15535

21. S-(5-deoxy-D-ribos-5-yl)-L-homocysteine homocysteine-lyase[(4S)-4,5-dihydroxypentan-2,3-dione-forming], EC 4.4.1.21
   S-Ribosylhomocysteine -> N-(3-Oxododecanoyl)homoserine lactone + Homocysteine  (cytosol)
   Genes: cbol:CGC65_28605

22. Cysteine Synthase, EC 2.5.1.47, 2.5.1.65
   H2S + O-Acetyl-L-serine -> Acetate + L-Cysteine  (cytosol)
   Genes: sesp:BN6_39490 or pfla:Pflav_073950 or lacy:A4V08_15970

23. Homoserine O-Succinyltransferase, EC 2.3.1.46
   Succinyl-CoA + L-Homoserine -> O-Succinyl-L-homoserine + CoA  (cytosol)
   Genes: lacy:A4V08_32485 or mel:Metbo_1213

24. Acetyl-CoA:L-homoserine O-acetyltransferase, EC 2.3.1.31
   Acetyl-CoA + L-Homoserine -> CoA + O-Acetyl-L-homoserine  (cytosol)
   Genes: lacy:A4V08_32485 or mel:Metbo_1213

25. L-Serine hydro-lyase (deaminating), EC 4.3.1.17
   L-Serine <-> Dehydroalanine + H2O  (cytosol)
   Genes: lacy:A4V08_33310 or lacy:A4V08_33305 or cbol:CGC65_10750

26. Serine Acetyltransferase, EC 2.3.1.30
   Acetyl-CoA + L-Serine <-> CoA + O-Acetyl-L-serine  (cytosol)
   Genes: lacy:A4V08_13550

27. 3-Mercaptolactate:NAD+ oxidoreductase, EC 1.1.1.27
   3-Mercaptolactate + NAD <-> NADH + H+ + Mercaptopyruvate  (cytosol)
   Genes: lacy:A4V08_26480